Synthesis and degradation of ketone bodies in Thermomonospora curvata (strain ATCC 19995 / DSM 43183 / JCM 3096 / NCIMB 10081)
Subsystem of Path2Models BMID000000141513, a genome-scale metabolic model of Thermomonospora curvata (strain ATCC 19995 / DSM 43183 / JCM 3096 / NCIMB 10081). It holds 3 reactions and 14 genes.
The model assigns no subsystems; reactions are grouped by the KEGG pathway of their KEGG reaction, so a group may be only a fragment of its pathway. Arrows are two-way because the pipeline did not curate directions.

reaction | equation | compartment | EC | gene rule | PMID
MNXR3946_i: succinyl-CoA:acetoacetate CoA-transferase | acetoacetate + succinyl-CoA(5-) <-> acetoacetyl-CoA(4-) + succinate(2-) | intracellular | 2.8.3.5 | Tcur_2343 or Tcur_2344 | -
MNXR341_i: Acetyl-CoA:acetyl-CoA C-acetyltransferase | CoA + acetoacetyl-CoA(4-) <-> 2 acetyl-CoA(4-) | intracellular | 2.3.1.16, 2.3.1.9 | Tcur_0842 or Tcur_1472 or Tcur_1860 or Tcur_2713 or Tcur_3474 or Tcur_3495 or Tcur_3654 or Tcur_3890 or Tcur_3981 | -
MNXR2984_i: (S)-3-hydroxy-3-methylglutaryl-CoA acetoacetate-lyase (acetyl-CoA-forming) | acetoacetate + acetyl-CoA(4-) <-> (3S)-3-hydroxy-3-methylglutaryl-CoA(5-) | intracellular | 4.1.3.4 | Tcur_0961 or Tcur_1975 or MetaCyc_GHHD_2012_MONOMER | -

Genes: Tcur_0842, Tcur_1472, Tcur_1860, Tcur_2713, Tcur_3474, Tcur_3495, Tcur_3654, Tcur_3890, Tcur_3981, Tcur_0961, Tcur_1975, MetaCyc_GHHD_2012_MONOMER, Tcur_2343, Tcur_2344